purine deoxyribonucleosides salvage in an organism or community that the file does not name
Subsystem of filtered-Reactions.tbl (DriesClose/Validation-PaRMMoSaHN), a genome-scale metabolic model of an organism or community that the file does not name. It holds 13 reactions and 1 gene.

- ATP + 2'-Deoxy-5-hydroxymethylcytidine-5'-diphosphate <-> ADP + 2'-Deoxy-5-hydroxymethylcytidine-5'-triphosphate in the cytosol. ATP:2'-deoxy-5-hydroxymethylcytidine-5'-diphosphate phosphotransferase (EC 2.7.4.6), encoded by OCPOBL_24870.
- ATP + UDP <-> ADP + UTP in the cytosol. ATP:UDP phosphotransferase (EC 2.7.4.6), encoded by OCPOBL_24870.
- ATP + GDP <-> ADP + GTP in the cytosol. ATP:GDP phosphotransferase (EC 2.7.4.6), encoded by OCPOBL_24870.
- ATP + NDP <-> ADP + NTP in the cytosol. ATP:nucleoside-diphosphate phosphotransferase (EC 2.7.4.6), encoded by OCPOBL_24870.
- ATP + CDP <-> ADP + CTP in the cytosol. ATP:CDP phosphotransferase (EC 2.7.4.6), encoded by OCPOBL_24870.
- ATP + IDP <-> ADP + ITP in the cytosol. ATP:IDP phosphotransferase (EC 2.7.4.6), encoded by OCPOBL_24870.
- H+ + ATP + dAMP <-> ADP + dADP in the cytosol. ATP:dAMP phosphotransferase (EC 2.7.4.3), encoded by OCPOBL_24870.
- ATP + dADP <-> ADP + dATP in the cytosol. ATP:dADP phosphotransferase (EC 2.7.4.6), encoded by OCPOBL_24870.
- ATP + dGDP <-> ADP + dGTP in the cytosol. ATP:dGDP phosphotransferase (EC 2.7.4.6), encoded by OCPOBL_24870.
- ATP + dTDP <-> ADP + TTP in the cytosol. ATP:dTDP phosphotransferase (EC 2.7.4.6), encoded by OCPOBL_24870.
- ATP + dCDP <-> ADP + dCTP in the cytosol. ATP:dCDP phosphotransferase (EC 2.7.4.6), encoded by OCPOBL_24870.
- ATP + dUDP <-> ADP + dUTP in the cytosol. ATP:dUDP phosphotransferase (EC 2.7.4.6), encoded by OCPOBL_24870.
- ATP + dIDP <-> ADP + dITP in the cytosol. ATP:dIDP phosphotransferase (EC 2.7.4.6), encoded by OCPOBL_24870.